Fatty acid elongation in Flavobacterium branchiophilum FL-15
Subsystem of KBase model GCF_000253275.1, a genome-scale metabolic model of Flavobacterium branchiophilum FL-15. It holds 18 reactions and 7 genes.
The model file names no subsystems; reactions are grouped by the subsystem or pathway that their identifiers have in BiGG, VMH, KEGG or MetaCyc, so a group may be only a fragment of its pathway.

1. (S)-3-Hydroxyhexadecanoyl-CoA:NAD+ oxidoreductase (rxn03239_c0), EC 1.1.1.211, 1.1.1.35
   NAD + (S)-3-Hydroxyhexadecanoyl-CoA <=> NADH + H+ + 3-Oxopalmitoyl-CoA  (cytosol)
   Genes: FBFL15_RS06220 and FBFL15_RS07625
   KEGG R04737

2. myristoyl-CoA:acetylCoA C-myristoyltransferase (rxn02804_c0), EC 2.3.1.155, 2.3.1.16
   Acetyl-CoA + Myristoyl-CoA <=> CoA + 3-Oxopalmitoyl-CoA  (cytosol)
   Genes: FBFL15_RS06205 and FBFL15_RS07615
   KEGG R03991

3. Hexanoyl-CoA:acetyl-CoA C-acyltransferase (rxn03248_c0), EC 2.3.1.16
   Acetyl-CoA + Hexanoyl-CoA <=> CoA + 3-Oxooctanoyl-CoA  (cytosol)
   Genes: FBFL15_RS06205 and FBFL15_RS07615
   KEGG R04747

4. (S)-Hydroxyoctanoyl-CoA:NAD+ oxidoreductase (rxn03246_c0), EC 1.1.1.211, 1.1.1.35
   NAD + (S)-Hydroxyoctanoyl-CoA <=> NADH + H+ + 3-Oxooctanoyl-CoA  (cytosol)
   Genes: FBFL15_RS06220 and FBFL15_RS07625
   KEGG R04745

5. (S)-Hydroxydecanoyl-CoA hydro-lyase (rxn03245_c0), EC 4.2.1.17, 4.2.1.74
   (S)-Hydroxydecanoyl-CoA <=> H2O + (2E)-Decenoyl-CoA  (cytosol)
   Genes: FBFL15_RS03295 and FBFL15_RS07630
   KEGG R04744

6. (S)-3-Hydroxydodecanoyl-CoA hydro-lyase (rxn02911_c0), EC 4.2.1.17, 4.2.1.74
   (S)-3-Hydroxydodecanoyl-CoA <=> H2O + (2E)-Dodecenoyl-CoA  (cytosol)
   Genes: FBFL15_RS03295 and FBFL15_RS07630
   KEGG R04170

7. (S)-3-Hydroxytetradecanoyl-CoA:NAD+ oxidoreductase (rxn06777_c0), EC 1.1.1.211, 1.1.1.35
   NAD + (S)-3-Hydroxytetradecanoyl-CoA <=> NADH + H+ + 3-Oxotetradecanoyl-CoA  (cytosol)
   Genes: FBFL15_RS06220 and FBFL15_RS07625
   KEGG R04739

8. Lauroyl-CoA:acetyl-CoA C-acyltransferase (rxn06510_c0), EC 2.3.1.16
   Acetyl-CoA + Lauroyl-CoA <=> CoA + 3-Oxotetradecanoyl-CoA  (cytosol)
   Genes: FBFL15_RS06205 and FBFL15_RS07615
   KEGG R03858

9. (S)-3-Hydroxyhexadecanoyl-CoA hydro-lyase (rxn03240_c0), EC 4.2.1.17, 4.2.1.74
   (S)-3-Hydroxyhexadecanoyl-CoA <=> H2O + (2E)-Hexadecenoyl-CoA  (cytosol)
   Genes: FBFL15_RS03295 and FBFL15_RS07630
   KEGG R04738

10. (S)-Hydroxydecanoyl-CoA:NAD+ oxidoreductase (rxn03244_c0), EC 1.1.1.211, 1.1.1.35
   NAD + (S)-Hydroxydecanoyl-CoA <=> NADH + H+ + 3-Oxodecanoyl-CoA  (cytosol)
   Genes: FBFL15_RS06220 and FBFL15_RS07625
   KEGG R04743

11. Octanoyl-CoA:acetyl-CoA C-acyltransferase (rxn02680_c0), EC 2.3.1.16
   Acetyl-CoA + Octanoyl-CoA <=> CoA + 3-Oxodecanoyl-CoA  (cytosol)
   Genes: FBFL15_RS06205 and FBFL15_RS07615
   KEGG R03778

12. (S)-Hydroxyoctanoyl-CoA hydro-lyase (rxn03247_c0), EC 4.2.1.17, 4.2.1.74
   (S)-Hydroxyoctanoyl-CoA <=> H2O + (2E)-Octenoyl-CoA  (cytosol)
   Genes: FBFL15_RS03295 and FBFL15_RS07630
   KEGG R04746

13. Decanoyl-CoA:acetyl-CoA C-acyltransferase (rxn03243_c0), EC 2.3.1.16
   Acetyl-CoA + Decanoyl-CoA <=> CoA + 3-Oxododecanoyl-CoA  (cytosol)
   Genes: FBFL15_RS06205 and FBFL15_RS07615
   KEGG R04742

14. (S)-3-Hydroxydodecanoyl-CoA:NAD+ oxidoreductase (rxn03242_c0), EC 1.1.1.211, 1.1.1.35
   NAD + (S)-3-Hydroxydodecanoyl-CoA <=> NADH + H+ + 3-Oxododecanoyl-CoA  (cytosol)
   Genes: FBFL15_RS06220 and FBFL15_RS07625
   KEGG R04741

15. (S)-Hydroxyhexanoyl-CoA:NAD+ oxidoreductase (rxn03249_c0), EC 1.1.1.211, 1.1.1.35
   NAD + (S)-Hydroxyhexanoyl-CoA <=> NADH + H+ + 3-Oxohexanoyl-CoA  (cytosol)
   Genes: FBFL15_RS06220 and FBFL15_RS07625
   KEGG R04748

16. butanoyl-CoA:acetyl-CoA C-butanoyltransferase (rxn00874_c0), EC 2.3.1.16, 2.3.1.9
   Acetyl-CoA + Butyryl-CoA <=> CoA + 3-Oxohexanoyl-CoA  (cytosol)
   Genes: (FBFL15_RS06205 and FBFL15_RS07615) or (FBFL15_RS06205 and FBFL15_RS07615 and FBFL15_RS06555)
   KEGG R01177

17. (S)-3-Hydroxytetradecanoyl-CoA hydro-lyase (rxn03241_c0), EC 4.2.1.17, 4.2.1.74
   (S)-3-Hydroxytetradecanoyl-CoA <=> H2O + (2E)-Tetradecenoyl-CoA  (cytosol)
   Genes: FBFL15_RS03295 and FBFL15_RS07630
   KEGG R04740

18. (S)-Hydroxyhexanoyl-CoA hydro-lyase (rxn03250_c0), EC 4.2.1.-, 4.2.1.17, 4.2.1.74
   (S)-Hydroxyhexanoyl-CoA => H2O + (2E)-Hexenoyl-CoA  (cytosol)
   KEGG R04749

Genes: FBFL15_RS06220, FBFL15_RS07625, FBFL15_RS06205, FBFL15_RS07615, FBFL15_RS03295, FBFL15_RS07630, FBFL15_RS06555